KBase model GCF_000325665.1, a genome-scale metabolic model of Brachyspira pilosicoli P43/6/78: subsystems with one or two reactions
The model file names no subsystems; reactions are grouped by the subsystem or pathway that their identifiers have in BiGG, VMH, KEGG or MetaCyc, so a group may be only a fragment of its pathway.

Biosynthesis of siderophore group nonribosomal peptides
- H2O + Isochorismate -> Pyruvate + 2,3-Dihydroxy-2,3-dihydrobenzoate in the cytosol. Isochorismate pyruvate-hydrolase (EC 3.3.2.1), encoded by BPP43_RS11130.

Benzoate degradation
- NADP + (S)-3-Hydroxybutyryl-CoA <-> NADPH + H+ + Acetoacetyl-CoA in the cytosol. (S)-3-Hydroxybutanoyl-CoA:NADP+ oxidoreductase (EC 1.1.1.157), encoded by BPP43_RS10910.
- H+ + 4-Carboxymuconolactone -> CO2 + 3-oxoadipate-enol-lactone in the cytosol. 4-Carboxymuconolactone carboxy-lyase (EC 4.1.1.44), encoded by BPP43_RS11370.

Alternate Carbon Metabolism
- H2O + LACT <-> D-Glucose + Galactose in the cytosol. Lactose galactohydrolase (EC 3.2.1.108, 3.2.1.23), encoded by BPP43_RS01835.
- H2O + Arbutin-6P <-> D-glucose-6-phosphate + Quinol in the cytosol. Arbutin 6-phosphate glucohydrolase (EC 3.2.1.86), encoded by BPP43_RS07395 and BPP43_RS06595.

superpathway of (Kdo)2-lipid A biosynthesis
- D-Arabinose5-phosphate <-> D-Ribulose5-phosphate in the cytosol. D-arabinose-5-phosphate aldose-ketose-isomerase (EC 5.3.1.13), encoded by BPP43_RS10215.

Cysteine Metabolism
- H2S2O3 + O-Acetyl-L-serine + trdrd -> Acetate + H+ + Sulfite + L-Cysteine + trdox in the cytosol. O3-acetyl-L-serine:thiosulfate 2-amino-2-carboxyethyltransferase (reducing, L-cysteine-forming) (EC 2.5.1.47, 2.5.1.49), encoded by BPP43_RS01725.

Transport, Vacuolar
- H2O [cytosol] -> H2O [extracellular space]. H2Ot5, no gene assigned.
- L-Glutamate [extracellular space] + H+ [extracellular space] <-> L-Glutamate [cytosol] + H+ [cytosol]. GLUt2, encoded by BPP43_RS07400 and BPP43_RS07560.

Inositol phosphate metabolism
- H2O + Inositol 1-phosphate -> Phosphate + L-Inositol in the cytosol. 1D-myo-Inositol 1-phosphate phosphohydrolase (EC 3.1.3.25), encoded by BPP43_RS00500.
- H2O + Inositol 4-phosphate -> Phosphate + L-Inositol in the cytosol. 1D-myo-Inositol 4-phosphate phosphohydrolase (EC 3.1.3.25), encoded by BPP43_RS00500.

Purine and Pyrimidine Biosynthesis
- S-Dihydroorotate + Menaquinone 8 -> Orotate + Menaquinol 8 in the cytosol. dihydroorotic acid (menaquinone-8) (EC 1.3.3.1), encoded by BPP43_RS09100 and BPP43_RS09105.

Naphthalene degradation
- Succinyl-CoA + Naphthyl-2-methyl-succinic acid <-> Succinate + Naphthyl-2-methyl-succinyl-CoA in the cytosol. rxn04713 (EC 2.8.3.-), encoded by BPP43_RS11225.

Cyanoamino acid metabolism
- L-Glutamate + L-3-Cyanoalanine <-> H2O + gamma-Glutamyl-beta-cyanoalanine in the cytosol. (5-Glutamyl)-peptide:amino-acid 5-glutamyltransferase (EC 2.3.2.2), encoded by BPP43_RS01640.

Transport, Outer Membrane Porin
- Nicotinamide ribonucleotide [extracellular space] <-> Nicotinamide ribonucleotide [cytosol]. NMN permease, encoded by BPP43_RS08780.
- K+ [extracellular space] <-> K+ [cytosol]. Potassium uptake (EC 1.A.1.-.-), encoded by BPP43_RS03270.

glycerol degradation I
- Glycerol [cytosol] <-> Glycerol [extracellular space]. glycerol transport in/out via diffusion reversible, encoded by BPP43_RS10455.

superpathway of phospholipid biosynthesis I (bacteria)
- Glycerol-3-phosphate + strcoa -> CoA + 1-octadecanoyl-sn-glycerol 3-phosphate in the cytosol. acyl-CoA:sn-glycerol-3-phosphate 1-O-acyltransferase (EC 2.3.1.15), encoded by BPP43_RS05050.

Carbon fixation in photosynthetic organisms
- Sedoheptulose 1,7-bisphosphate <-> Glycerone-phosphate + D-Erythrose4-phosphate in the cytosol. Sedoheptulose 1,7-bisphosphate D-glyceraldehyde-3-phosphate-lyase (EC 4.1.2.-, 4.1.2.13), encoded by BPP43_RS06720.
- D-fructose-6-phosphate + Glyceraldehyde3-phosphate <-> D-Xylulose5-phosphate + D-Erythrose4-phosphate in the cytosol. D-Fructose 6-phosphate:D-glyceraldehyde-3-phosphate glycolaldehyde transferase (EC 2.2.1.1), encoded by BPP43_RS09020 or BPP43_RS09015.

superoxide radicals degradation
- 2 H+ + 2 O2- -> O2 + H2O2 in the cytosol. Superoxide:superoxide oxidoreductase (EC 1.15.1.1), encoded by BPP43_RS10260.

Lysine degradation
- 2-Oxo-6-aminocaproate -> H2O + H+ + delta1-Piperideine-2-carboxylate in the cytosol. 6-Amino-2-oxohexanoate cyclation, no gene assigned.
- NADH + H+ + Crotonyl-CoA -> NAD + Butyryl-CoA in the cytosol. Butanoyl-CoA:(acceptor) 2,3-oxidoreductase (EC 1.3.1.44, 1.3.8.1), encoded by BPP43_RS09255.

Taurine and hypotaurine metabolism
- Phosphate + Acetyl-CoA <-> CoA + Acetylphosphate in the cytosol. acetyl-CoA:phosphate acetyltransferase (EC 2.3.1.8), encoded by BPP43_RS03910.

rubber biosynthesis
- Isopentenyldiphosphate + Farnesyldiphosphate -> PPi + H+ + trans,trans,cis-Geranylgeranyl diphosphate in the cytosol. Farnesyl diphosphate:Isopentenyl diphosphate farnesyl cistransferase (EC 2.5.1.-), encoded by BPP43_RS00370.

Lipid A-core biosynthesis (E. coli K-12)
- 3 H+ + kdo2-lipid a + ADP-L-glycero-D-manno-heptose -> ADP + heptosyl-kdo2-lipidA in the cytosol. heptosyltransferase I (LPS core synthesis) (EC 2.4.-.-), no gene assigned.
- ADP-L-glycero-D-manno-heptose + heptosyl-kdo2-lipidA <-> ADP + heptosyl-heptosyl-kdo2-lipidA in the cytosol. heptosyltransferase II (LPS core synthesis) (EC 2.-.-.-), encoded by BPP43_RS00610 and BPP43_RS02335.

ATP biosynthesis
- ADP [cytosol] + Phosphate [cytosol] + 4 H+ [extracellular space] <-> H2O [cytosol] + ATP [cytosol] + 3 H+ [cytosol]. F(1)-ATPase (EC 3.6.3.14, 7.1.2.2), encoded by BPP43_RS00140 and BPP43_RS00495 and BPP43_RS00120 and BPP43_RS00135 and BPP43_RS00145.

Biotin metabolism
- S-Adenosyl-L-methionine + 8-Amino-7-oxononanoate <-> 7-8-Diaminononanoate + S-Adenosyl-4-methylthio-2-oxobutanoate in the cytosol. S-Adenosyl-L-methionine:8-amino-7-oxononanoate aminotransferase (EC 2.6.1.62), encoded by BPP43_RS10480.
- ATP + CO2 + 7-8-Diaminononanoate -> ADP + Phosphate + 3 H+ + Dethiobiotin in the cytosol. 7,8-Diaminononanoate:carbon-dioxide cyclo-ligase (EC 6.3.3.3), encoded by BPP43_RS10485.

Carbohydrates and related molecules
- H2O + Salicin-6P -> D-glucose-6-phosphate + Saligenin in the cytosol. 6-phospho-beta-glucosidase, encoded by BPP43_RS07395 and BPP43_RS06595.

D-Alanine metabolism
- L-Alanine <-> D-Alanine in the cytosol. alanine racemase (EC 5.1.1.1), encoded by BPP43_RS08155.
- ATP + 2 D-Alanine -> ADP + Phosphate + H+ + Ala-Ala in the cytosol. D-AlanineD-Alanine ligase (ADP-forming) (EC 6.3.2.4), no gene assigned.

aerobic respiration I (cytochrome c)
- NADH + H+ + Ubiquinone-8 -> NAD + Ubiquinol-8 in the cytosol. dihydronicotinamide adenine dinucleotide-coenzyme Q reductase (EC 1.6.5.2, 1.6.5.3, 1.6.5.9), encoded by BPP43_RS01935 and BPP43_RS06660.

Selenocompound metabolism
- H2O + ATP + Selenide <-> Phosphate + AMP + 2 H+ + Selenophosphate in the cytosol. ATP:selenide, water phosphotransferase (EC 2.7.9.3), encoded by BPP43_RS07980.

Transport, extracellular
- Phosphate [extracellular space] + 3 Na+ [extracellular space] <-> Phosphate [cytosol] + 3 Na+ [cytosol]. phosphate transport in/out via three Na+ symporter (EC 2.A.58.-.-), encoded by BPP43_RS05415.
- Ca2+ [extracellular space] + H+ [cytosol] -> Ca2+ [cytosol] + H+ [extracellular space]. calcium transport in/out via proton antiporter (EC 2.A.19.-.-), no gene assigned.

long-chain fatty acid activation
- ATP + CoA + ocdca -> PPi + AMP + H+ + strcoa in the cytosol. acyl-coenzyme A ligase (EC 6.2.1.3), encoded by BPP43_RS10020 and BPP43_RS11220 and BPP43_RS04575.
- ATP + CoA + Myristic acid -> PPi + AMP + H+ + Myristoyl-CoA in the cytosol. acyl-coenzyme A ligase (EC 6.2.1.3), encoded by BPP43_RS10020 and BPP43_RS11220 and BPP43_RS04575.

Valine, leucine, and isoleucine metabolism
- NAD + 3-Hydroxyisobutyrate <-> NADH + H+ + 3-Oxo-2-methylpropanoate in the cytosol. 3-Hydroxy-2-methylpropanoate:NAD+ oxidoreductase (EC 1.1.1.31), encoded by BPP43_RS10910.
- NAD + 2-Isopropylmalate -> NADH + CO2 + 4MOP in the cytosol. 3-isopropylmalate dehydrogenase, no gene assigned.

Central Metabolism
- CO2 + H+ + Succinyl-CoA + Reducedferredoxin <-> CoA + 2-Oxoglutarate + Oxidizedferredoxin in the cytosol. 2-oxoglutarate synthase (rev) (EC 1.2.7.3), encoded by BPP43_RS07165 or BPP43_RS07155 or BPP43_RS07160 or BPP43_RS07170.

Channel-type facilitator
- H+ [extracellular space] + K+ [cytosol] <-> H+ [cytosol] + K+ [extracellular space]. potassium transport out via proton antiport (EC 2.A.37.-.-), encoded by BPP43_RS05630 or BPP43_RS10290.

Nucleotide Metabolism
- AMP + Triphosphate <-> ADP + PPi in the cytosol. adenylate kinase (Inorganic triphosphate), encoded by BPP43_RS03040.

Aminobenzoate degradation
- H2O + 4-Nitrophenyl phosphate -> Phosphate + PNP in the cytosol. 4-Nitrophenyl phosphate phosphohydrolase (EC 3.1.3.1, 3.1.3.2, 3.1.3.41), encoded by BPP43_RS10975.

superpathway of histidine, purine, and pyrimidine biosynthesis
- S-Dihydroorotate + Ubiquinone-8 -> Orotate + Ubiquinol-8 in the cytosol. (S)-dihydroorotate:quinone oxidoreductase (EC 1.3.3.1, 1.3.5.2), encoded by BPP43_RS09100 and BPP43_RS09105.

sedoheptulose bisphosphate bypass
- ATP + Sedoheptulose7-phosphate <-> ADP + H+ + Sedoheptulose 1,7-bisphosphate in the cytosol. ATP:Sedoheptulose 7-phosphate 1-phosphotransferase (EC 2.7.1.11), encoded by BPP43_RS09970.

Transport, periplasmatic
- Phosphoenolpyruvate [cytosol] + CELB [extracellular space] <-> Pyruvate [cytosol] + cellobiose 6-phoshate [cytosol]. cellobiose transport via PEP:Pyr PTS, encoded by (BPP43_RS07390 and BPP43_RS06605 and BPP43_RS01545 and BPP43_RS06590 and BPP43_RS06610) or BPP43_RS06620.

Fatty acid activation
- ATP + CoA + octadecenoate <-> PPi + AMP + Octadecenoyl-CoA in the cytosol. fatty-acid--CoA ligase (octadecenoate), encoded by BPP43_RS10020 and BPP43_RS11220 and BPP43_RS04575.

superpathway of chorismate metabolism
- 1-4-Dihydroxy-2-naphthoate + Farnesylfarnesylgeraniol -> CO2 + PPi + 2-Demethylmenaquinol 8 in the cytosol. 1,4-dihydroxy-2-naphthoate octaprenyltransferase (EC 2.5.1.74), no gene assigned.
- H2O + GTP -> Formate + H+ + 7,8-Dihydroneopterin 3'-triphosphate in the cytosol. GTP 7,8-8,9-dihydrolase (EC 3.5.4.16), no gene assigned.

L-isoleucine degradation I
- NAD + CoA + 3MOP -> NADH + CO2 + 2-Methylbutyryl-CoA in the cytosol. (S)-3-methyl-2-oxopentanoate:NAD+ 2-oxidoreductase (CoA-methylbutanoylating) (EC 1.2.1.-, 1.2.1.25), no gene assigned.

Teichoic acid biosynthesis
- Isopentenyldiphosphate + all-trans-Hexaprenyl diphosphate -> PPi + H+ + all-trans-Heptaprenyl diphosphate in the cytosol. trans-hexaprenyltranstransferase (EC 2.5.1.-, 2.5.1.30), no gene assigned.

L-lysine biosynthesis I
- Pyruvate + L-Aspartate4-semialdehyde -> 2 H2O + H+ + Dihydrodipicolinate in the cytosol. L-Aspartate-4-semialdehyde hydro-lyase (adding pyruvate and cyclizing) (EC 4.2.1.52), no gene assigned.

Fatty acid synthesis
- 7 H2O + 15 NADP + 9 CoA + 8 CO2 + octadecenoate -> 15 NADPH + Acetyl-CoA + 22 H+ + 8 Malonyl-CoA in the cytosol. b-ketoacyl synthetase (n-C18:1), no gene assigned.

UTP and CTP dephosphorylation II
- 2 Phosphate + 3 H+ + UMP -> 2 H2O + UTP in the cytosol. ATP diphosphohydrolase (phosphate-forming) (EC 3.6.1.5), no gene assigned.

L-leucine degradation I
- NAD + CoA + 4MOP -> NADH + CO2 + Isovaleryl-CoA in the cytosol. 4-methyl-2-oxopentanoate:NAD+ oxidoreductase (CoA-mehtylpropanoylating) (EC 1.2.1.25), no gene assigned.

Toluene degradation
- H2O + NADP + p-Hydroxybenzaldehyde -> NADPH + 2 H+ + 4-Hydroxybenzoate in the cytosol. 4-Hydroxybenzaldehyde:NADP+ oxidoreductase (EC 1.2.1.7), no gene assigned.